BF (cumbof/muODE): L-tyrosine degradation II
Organism: an organism or community that the file does not name
12 reactions and 3 genes.

1. methionine aminotransferase (rxn11208_c0), EC 2.6.1.1, 2.6.1.57, 2.6.1.5, 2.6.1.27
   L-Tyrosine + 4-methylthio 2-oxobutyrate ⇌ L-Methionine + p-hydroxyphenylpyruvate  (cytosol)
   Genes: CR626927_1_1364 or CR626927_1_3791 or CR626927_1_518

2. 2-keto-4-methylthiobutyrate transamination (rxn05108_c0), EC 2.6.1.1, 2.6.1.57, 2.6.1.27
   L-Glutamate + 4-methylthio 2-oxobutyrate ⇌ L-Methionine + 2-Oxoglutarate  (cytosol)
   Genes: CR626927_1_1364 or CR626927_1_3791 or CR626927_1_518

3. L-Aspartate:2-oxoglutarate aminotransferase (rxn00260_c0), EC 2.6.1.1, 2.6.1.57, 2.6.1.27
   2-Oxoglutarate + L-Aspartate ⇌ Oxaloacetate + L-Glutamate  (cytosol)
   Genes: CR626927_1_1364 or CR626927_1_3791 or CR626927_1_518

4. L-Tryptophan:2-oxoglutarate aminotransferase (rxn00483_c0), EC 2.6.1.1, 2.6.1.57, 2.6.1.27
   2-Oxoglutarate + L-Tryptophan ⇌ L-Glutamate + Indolepyruvate  (cytosol)
   Genes: CR626927_1_1364 or CR626927_1_3791 or CR626927_1_518

5. L-Phenylalanine:2-oxoglutarate aminotransferase (rxn00493_c0), EC 2.6.1.1, 2.6.1.57, 2.6.1.27
   2-Oxoglutarate + L-Phenylalanine ⇌ L-Glutamate + Phenylpyruvate  (cytosol)
   Genes: CR626927_1_1364 or CR626927_1_3791 or CR626927_1_518

6. L-Tyrosine:2-oxoglutarate aminotransferase (rxn00527_c0), EC 2.6.1.1, 2.6.1.57, 2.6.1.27
   2-Oxoglutarate + L-Tyrosine ⇌ L-Glutamate + p-hydroxyphenylpyruvate  (cytosol)
   Genes: CR626927_1_1364 or CR626927_1_3791 or CR626927_1_518

7. L-Cysteine:2-oxoglutarate aminotransferase (rxn00647_c0), EC 2.6.1.1, 2.6.1.57, 2.6.1.27
   2-Oxoglutarate + L-Cysteine ⇌ L-Glutamate + Mercaptopyruvate  (cytosol)
   Genes: CR626927_1_1364 or CR626927_1_3791 or CR626927_1_518

8. L-Cysteate:2-oxoglutarate aminotransferase (rxn01757_c0), EC 2.6.1.1, 2.6.1.57, 2.6.1.27
   2-Oxoglutarate + L-Cysteate ⇌ L-Glutamate + 3-Sulfopyruvate  (cytosol)
   Genes: CR626927_1_1364 or CR626927_1_3791 or CR626927_1_518

9. 3-Sulfino-L-alanine:2-oxoglutarate aminotransferase (rxn01906_c0), EC 2.6.1.1, 2.6.1.57, 2.6.1.27
   2-Oxoglutarate + 3-Sulfinoalanine ⇌ L-Glutamate + 3-Sulfinopyruvate  (cytosol)
   Genes: CR626927_1_1364 or CR626927_1_3791 or CR626927_1_518

10. 5-Hydroxy-L-tryptophan:2-oxoglutarate aminotransferase (rxn01947_c0), EC 2.6.1.1, 2.6.1.57, 2.6.1.27
   2-Oxoglutarate + 5-Hydroxy-L-tryptophan ⇌ L-Glutamate + 5-Hydroxyindolepyruvate  (cytosol)
   Genes: CR626927_1_1364 or CR626927_1_3791 or CR626927_1_518

11. L-erythro-4-Hydroxyglutamate:2-oxoglutarate aminotransferase (rxn15507_c0), EC 2.6.1.1, 2.6.1.57, 2.6.1.27
   2-Oxoglutarate + (2S,4R)-2-amino-4-hydroxypentanedioate ⇌ L-Glutamate + (2R)-2-hydroxy-4-oxopentanedioate  (cytosol)
   Genes: CR626927_1_1364 or CR626927_1_3791 or CR626927_1_518

12. L-arogenate:2-oxoglutarate aminotransferase (rxn01270_c0), EC 2.6.1.1, 2.6.1.57, 2.6.1.27
   Oxaloacetate + Pretyrosine ⇌ L-Aspartate + Prephenate  (cytosol)
   Genes: CR626927_1_1364 or CR626927_1_3791 or CR626927_1_518

Genes: CR626927_1_1364, CR626927_1_3791, CR626927_1_518